One subsystem of ccme_p (ZOROLOLO/Chroococcidiopsis_GEM), a genome-scale metabolic model of an organism or community that the file does not name: 6 reactions and 20 genes.

- H+ + H2CO3 ⇌ H2O + CO2 in the cytosol. carbonate hydro-lyase (carbon-dioxide-forming) (EC 4.2.1.1), encoded by (NZ_CP083761_1_1700 or NZ_CP083761_1_4737) and (NZ_CP083761_1_1701 or NZ_CP083761_1_1702 or NZ_CP083761_1_3059 or NZ_CP083761_1_3061 or NZ_CP083761_1_3891 or NZ_CP083761_1_544 or NZ_CP083761_1_886 or NZ_CP083761_1_887) and NZ_CP083761_1_2305 and (NZ_CP083761_1_2972 or NZ_CP083761_1_4738) and NZ_CP083761_1_4635 and NZ_CP083761_1_4739.
- 3-Hydroxypropanoyl-CoA ⇌ H2O + Acrylyl-CoA in the cytosol. 3-Hydroxypropionyl-CoA hydro-lyase (EC 4.2.1.17), encoded by NZ_CP083761_1_3066.
- Acetyl-CoA + carboxybiotin → Malonyl-CoA + BIOT in the cytosol. Acetyl-CoA carbon-dioxide ligase (EC 2.1.3.15), encoded by NZ_CP083761_1_2890 and NZ_CP083761_1_3666.
- H+ + NADPH + 3-Oxopropanoate → NADP + Hydracrylic acid in the cytosol. 3-hydroxypropionate:NADP+ oxidoreductase (EC 1.1.1.298), encoded by NZ_CP083761_1_465.
- ATP + H2CO3 + Holo-[carboxylase] → Phosphate + H+ + ADP + Carboxybiotin-carboxyl-carrier protein in the cytosol. biotin-carboxyl-carrier-protein:carbon-dioxide ligase (ADP-forming) (EC 6.3.4.14), encoded by NZ_CP083761_1_1294.
- Acetyl-CoA + Carboxybiotin-carboxyl-carrier protein → Malonyl-CoA + Holo-[carboxylase] in the cytosol. Acetyl-CoA:carbon-dioxide ligase (ADP-forming) (EC 2.1.3.15), encoded by NZ_CP083761_1_2890 and NZ_CP083761_1_3666.

Genes: NZ_CP083761_1_1700, NZ_CP083761_1_4737, NZ_CP083761_1_1701, NZ_CP083761_1_1702, NZ_CP083761_1_3059, NZ_CP083761_1_3061, NZ_CP083761_1_3891, NZ_CP083761_1_544, NZ_CP083761_1_886, NZ_CP083761_1_887, NZ_CP083761_1_2305, NZ_CP083761_1_2972, NZ_CP083761_1_4738, NZ_CP083761_1_4635, NZ_CP083761_1_4739, NZ_CP083761_1_3066, NZ_CP083761_1_2890, NZ_CP083761_1_3666, NZ_CP083761_1_1294, NZ_CP083761_1_465

Subsystem: 3-hydroxypropanoate cycle